ammonia assimilation cycle III in Brevundimonas naejangsanensis
Subsystem of Brevundimonas-naejangsanensis (paromita98/RECONSTRUCTION-OF-GENOME-SCALE-METABOLIC-MODEL), a genome-scale metabolic model of Brevundimonas naejangsanensis. It holds 5 reactions and 2 genes.

- H2O + D-Glutamine -> NH3 + D-Glutamate in the cytosol. D-Glutamine amidohydrolase (EC 3.5.1.38, 3.5.1.2), encoded by NZ_CP032707_1_1835118_1834471. KEGG R01579; MetaNetX MNXR107063.
- NH3 + ATP + Undecaprenyl-diphospho-N-acetylmuramoyl-(N-acetylglucosamine)-L-alanyl-D-glutamyl-L-lysyl-D-alanyl-D-alanine -> Phosphate + H+ + ADP + Undecaprenyl-diphospho-N-acetylmuramoyl-(N-acetylglucosamine)-L-alanyl-D-glutaminyl-L-lysyl-D-alanyl-D-alanine in the cytosol. glutamine synthetase, putative (EC 6.3.1.2), encoded by NZ_CP032707_1_2574602_2573208.
- NH3 + ATP + Undecaprenyl-diphospho-N-acetylmuramoyl--N-acetylglucosamine-L-ala-D-glu-meso-2-6-diaminopimeloyl-D-ala-D-ala -> Phosphate + H+ + ADP + Undecaprenyl-diphospho-N-acetylmuramoyl-(N-acetylglucosamine)-L-alanyl-D-glutaminyl-meso-2,6-diaminopimeloyl-D-alanyl-D-alanine in the cytosol. glutamine synthetase, putative (EC 6.3.1.2), encoded by NZ_CP032707_1_2574602_2573208.
- NH3 + ATP + L-Glutamate -> Phosphate + H+ + ADP + L-Glutamine in the cytosol. L-Glutamate:ammonia ligase (ADP-forming) (EC 6.3.1.2), encoded by NZ_CP032707_1_2574602_2573208. KEGG R00253; MetaNetX MNXR100024.
- H2O + L-Glutamine -> NH3 + L-Glutamate in the cytosol. L-Glutamine amidohydrolase (EC 3.5.1.38, 3.5.1.2), encoded by NZ_CP032707_1_1835118_1834471. KEGG R00256; MetaNetX MNXR100030.